One subsystem of GCA_023347275.1 (dienerlab/2026_strain_course), a genome-scale metabolic model of an organism or community that the file does not name: 33 reactions and 1 gene.

1. Butanoate:CoA ligase (AMP-forming), EC 6.2.1.2, 6.2.1.3
   ATP + CoA + Butyrate => PPi + H+ + AMP + Butyryl-CoA  (cytosol)
   Genes: CP094468_1_2030

2. Palmitate:CoA ligase (AMP-forming), EC 6.2.1.2, 6.2.1.3
   ATP + CoA + Palmitate => PPi + H+ + AMP + Palmitoyl-CoA  (cytosol)
   Genes: CP094468_1_2030

3. FACOAL140(ISO), EC 6.2.1.2, 6.2.1.3
   ATP + CoA + fa1 => PPi + AMP + fa1coa  (cytosol)
   Genes: CP094468_1_2030

4. FACOAL150(anteiso), EC 6.2.1.2, 6.2.1.3
   ATP + CoA + fa4 => PPi + AMP + fa4coa  (cytosol)
   Genes: CP094468_1_2030

5. FACOAL150(ISO), EC 6.2.1.2, 6.2.1.3
   ATP + CoA + fa3 => PPi + AMP + fa3coa  (cytosol)
   Genes: CP094468_1_2030

6. FACOAL160(ISO), EC 6.2.1.2, 6.2.1.3
   ATP + CoA + fa6 => PPi + AMP + fa6coa  (cytosol)
   Genes: CP094468_1_2030

7. FACOAL170(anteiso), EC 6.2.1.2, 6.2.1.3
   ATP + CoA + fa12 => PPi + AMP + fa12coa  (cytosol)
   Genes: CP094468_1_2030

8. FACOAL170(ISO), EC 6.2.1.2, 6.2.1.3
   ATP + CoA + fa11 => PPi + AMP + fa11coa  (cytosol)
   Genes: CP094468_1_2030

9. acyl-coenzyme A ligase, EC 6.2.1.2, 6.2.1.3
   ATP + CoA + Myristic acid => PPi + H+ + AMP + Myristoyl-CoA  (cytosol)
   Genes: CP094468_1_2030

10. fatty-acid-CoA ligase (decanoate transport via vectoral Co-A coupling), EC 6.2.1.2, 6.2.1.3
   ATP [cytosol] + CoA [cytosol] + H+ [extracellular space] + Decanoate [extracellular space] => PPi [cytosol] + 2 H+ [cytosol] + AMP [cytosol] + Decanoyl-CoA [cytosol]
   Genes: CP094468_1_2030

11. fatty-acid-CoA ligase (dodecanoate transport via vectoral Co-A coupling), EC 6.2.1.2, 6.2.1.3
   ATP [cytosol] + CoA [cytosol] + H+ [extracellular space] + ddca [extracellular space] => PPi [cytosol] + 2 H+ [cytosol] + AMP [cytosol] + Lauroyl-CoA [cytosol]
   Genes: CP094468_1_2030

12. fatty-acid-CoA ligase (tetradecanoate transport via vectoral Co-A coupling), EC 6.2.1.2, 6.2.1.3
   ATP [cytosol] + CoA [cytosol] + H+ [extracellular space] + Myristic acid [extracellular space] => PPi [cytosol] + 2 H+ [cytosol] + AMP [cytosol] + Myristoyl-CoA [cytosol]
   Genes: CP094468_1_2030

13. fatty-acid-CoA ligase (tetradecenoate transport via vectoral Co-A coupling), EC 6.2.1.2, 6.2.1.3
   ATP [cytosol] + CoA [cytosol] + H+ [extracellular space] + tetradecenoate [extracellular space] => PPi [cytosol] + H+ [cytosol] + AMP [cytosol] + Tetradecenoyl-CoA [cytosol]
   Genes: CP094468_1_2030

14. fatty-acid-CoA ligase (hexadecanoate transport via vectoral Co-A coupling), EC 6.2.1.2, 6.2.1.3
   ATP [cytosol] + CoA [cytosol] + H+ [extracellular space] + Palmitate [extracellular space] => PPi [cytosol] + 2 H+ [cytosol] + AMP [cytosol] + Palmitoyl-CoA [cytosol]
   Genes: CP094468_1_2030

15. fatty-acid-CoA ligase (hexadecenoate transport via vectoral Co-A coupling), EC 6.2.1.2, 6.2.1.3
   ATP [cytosol] + CoA [cytosol] + H+ [extracellular space] + hexadecenoate [extracellular space] => PPi [cytosol] + H+ [cytosol] + AMP [cytosol] + Hexadecenoyl-CoA [cytosol]
   Genes: CP094468_1_2030

16. fatty-acid-CoA ligase (octadecanoate transport via vectoral Co-A coupling), EC 6.2.1.2, 6.2.1.3
   ATP [cytosol] + CoA [cytosol] + H+ [extracellular space] + ocdca [extracellular space] => PPi [cytosol] + 2 H+ [cytosol] + AMP [cytosol] + strcoa [cytosol]
   Genes: CP094468_1_2030

17. fatty-acid-CoA ligase (octadecenoate transport via vectoral Co-A coupling), EC 6.2.1.2, 6.2.1.3
   ATP [cytosol] + CoA [cytosol] + H+ [extracellular space] + octadecenoate [extracellular space] => PPi [cytosol] + H+ [cytosol] + AMP [cytosol] + Octadecenoyl-CoA [cytosol]
   Genes: CP094468_1_2030

18. fatty-acid-CoA ligase (hexanoate transport via vectoral Co-A coupling), EC 6.2.1.2, 6.2.1.3
   ATP [cytosol] + CoA [cytosol] + H+ [extracellular space] + Hexanoate [extracellular space] => PPi [cytosol] + 2 H+ [cytosol] + AMP [cytosol] + Hexanoyl-CoA [cytosol]
   Genes: CP094468_1_2030

19. fatty-acid-CoA ligase (octanoate transport via vectoral Co-A coupling), EC 6.2.1.2, 6.2.1.3
   ATP [cytosol] + CoA [cytosol] + H+ [extracellular space] + octanoate [extracellular space] => PPi [cytosol] + 2 H+ [cytosol] + AMP [cytosol] + Octanoyl-CoA [cytosol]
   Genes: CP094468_1_2030

20. octanoyl-CoA ligase, EC 6.2.1.2, 6.2.1.3
   ATP + CoA + octanoate => PPi + H+ + AMP + Octanoyl-CoA  (cytosol)
   Genes: CP094468_1_2030

21. fatty-acid--CoA ligase (octadecynoate), EC 6.2.1.2, 6.2.1.3
   ATP + CoA + octadecynoate => PPi + AMP + Octadecynoyl-CoA  (cytosol)
   Genes: CP094468_1_2030

22. acyl-coenzyme A ligase, EC 6.2.1.2, 6.2.1.3
   ATP + CoA + ocdca => PPi + H+ + AMP + strcoa  (cytosol)
   Genes: CP094468_1_2030

23. acyl-coenzyme A ligase, EC 6.2.1.2, 6.2.1.3
   ATP + CoA + ddca => PPi + H+ + AMP + Lauroyl-CoA  (cytosol)
   Genes: CP094468_1_2030

24. fatty-acid--CoA ligase (decanoate), peroxisomal, EC 6.2.1.2, 6.2.1.3
   ATP + CoA + Decanoate => PPi + H+ + AMP + Decanoyl-CoA  (cytosol)
   Genes: CP094468_1_2030

25. fatty-acid--CoA ligase (Iso-C16:1), EC 6.2.1.2, 6.2.1.3
   ATP + CoA + Fatty acid (Iso-C16:1) <=> PPi + H+ + AMP + Iso-C16:1 CoA  (cytosol)
   Genes: CP094468_1_2030

26. fatty-acid--CoA ligase (anteiso-C17:1), EC 6.2.1.2, 6.2.1.3
   ATP + CoA + Fatty acid (Anteiso-C17:1) <=> PPi + H+ + AMP + Anteiso-C17:1 CoA  (cytosol)
   Genes: CP094468_1_2030

27. fatty-acid--CoA ligase (Iso-C17:1), EC 6.2.1.2, 6.2.1.3
   ATP + CoA + Fatty acid (Iso-C17:1) <=> PPi + H+ + AMP + Iso-C17:1 CoA  (cytosol)
   Genes: CP094468_1_2030

28. fatty-acid--CoA ligase (Iso-C14:0), EC 6.2.1.2, 6.2.1.3
   ATP + CoA + fa1 => PPi + AMP + Iso-C14:0 CoA  (cytosol)
   Genes: CP094468_1_2030

29. fatty-acid--CoA ligase (anteiso-C15:0), EC 6.2.1.2, 6.2.1.3
   ATP + CoA + fa4 => PPi + AMP + Anteiso-C15:0 CoA  (cytosol)
   Genes: CP094468_1_2030

30. fatty-acid--CoA ligase (Iso-C15:0), EC 6.2.1.2, 6.2.1.3
   ATP + CoA + fa3 => PPi + AMP + Iso-C15:0 CoA  (cytosol)
   Genes: CP094468_1_2030

31. fatty-acid--CoA ligase (Iso-C16:0), EC 6.2.1.2, 6.2.1.3
   ATP + CoA + fa6 => PPi + AMP + Iso-C16:0 CoA  (cytosol)
   Genes: CP094468_1_2030

32. fatty-acid--CoA ligase (Iso-C17:0), EC 6.2.1.2, 6.2.1.3
   ATP + CoA + fa11 => PPi + AMP + Iso-C17:0 CoA  (cytosol)
   Genes: CP094468_1_2030

33. acyl coa transferase (c18:1(c9)), EC 6.2.1.2, 6.2.1.3
   ATP + CoA + Oleate => PPi + H+ + AMP + cis-octadec-9-enoyl-coa  (cytosol)
   Genes: CP094468_1_2030

Subsystem: octane oxidation